Pathway: Methane metabolism - Burkholderia pseudomallei 668
KEGG pathway bpd00680
Organism: Burkholderia pseudomallei 668 (Prokaryotes > Bacteria > Betaproteobacteria > Burkholderia)
Genes are placed on KEGG's reference pathway by orthology. The organism may not use every step.
Class: Metabolism > Energy metabolism

Methane is metabolized principally by methanotrophs and methanogens in the global carbon cycle. Methanotrophs consume methane as the only source of carbon, while methanogens produce methane as a metabolic byproduct. Methylotrophs, which are microorganisms that can obtain energy for growth by oxidizing one-carbon compounds, such as methanol and methane, are situated between methanotrophs and methanogens. Methanogens can obtain energy for growth by converting a limited number of substrates to methane under anaerobic conditions. Three types of methanogenic pathways are known: CO2 to methane, methanol to methane, and acetate to methane. Methanogens use 2-mercaptoethanesulfonate (CoM; coenzyme M) as the terminal methyl carrier in methanogenesis and have four enzymes for CoM biosynthesis. Coenzyme B-Coenzyme M heterodisulfide reductase (Hdr), requiring for the final reaction steps of methanogenic pathway, is divided into two types: cytoplasmic HdrABC in most methanogens and membrane-bound HdrED in Methanosarcina species. In methanotrophs and methyltrophs methane is oxidized to form formaldehyde, which is at the diverging point for further oxidation to CO2 for energy source and assimilation for biosynthesis. There are three pathways that convert formaldehyde to C2 or C3 compounds: serine pathway, ribulose monophosphate pathway, and xylulose monophosphate pathway. The first two pathways are found in prokaryotes and the third is found in yeast. As a special case of methylotrophs, various amines can be used as carbon sources in trimethylamine metabolism.

Serine biosynthesis, glycerate-3P => serine (module M00020, complete in this genome)
1. 3-Phospho-D-glycerate => 3-Phosphonooxypyruvate. 3-Phospho-D-glycerate + NAD+ <=> 3-Phosphonooxypyruvate + NADH + H+ (R01513, EC 1.1.1.95). Catalysed by D-3-phosphoglycerate dehydrogenase / 2-oxoglutarate reductase: BURPS668_0143, serA (BURPS668_1338).
2. 3-Phosphonooxypyruvate => O-Phospho-L-serine. O-Phospho-L-serine + 2-Oxoglutarate <=> 3-Phosphonooxypyruvate + L-Glutamate (R04173, EC 2.6.1.52). Catalysed by phosphoserine aminotransferase: serC (BURPS668_2886), BURPS668_2512.
3. O-Phospho-L-serine => L-Serine. O-Phospho-L-serine + H2O <=> L-Serine + Orthophosphate (R00582, EC 3.1.3.3). Catalysed by phosphoserine phosphatase: serB (BURPS668_2157), BURPS668_A0196.

Formaldehyde assimilation, xylulose monophosphate pathway (module M00344, partly present)
1. Formaldehyde => Glycerone. Reaction R01440. No gene is listed for this step.
2. Glycerone => Glycerone phosphate. ATP + Glycerone <=> ADP + Glycerone phosphate (R01011, EC 2.7.1.29). Catalysed by triose/dihydroxyacetone kinase / FAD-AMP lyase (cyclizing): BURPS668_2053.
3. Glycerone phosphate <=> D-Fructose 1,6-bisphosphate. D-Fructose 1,6-bisphosphate <=> Glycerone phosphate + D-Glyceraldehyde 3-phosphate (R01068, EC 4.1.2.13). Catalysed by fructose-bisphosphate aldolase, class II: fba (BURPS668_0836).
4. D-Fructose 1,6-bisphosphate => D-Fructose 6-phosphate. D-Fructose 1,6-bisphosphate + H2O <=> D-Fructose 6-phosphate + Orthophosphate (R00762, EC 3.1.3.11). Catalysed by fructose-1,6-bisphosphatase I: fbp (BURPS668_2925).

Further reactions
Glycine => L-Serine. 5,10-Methylenetetrahydrofolate + Glycine + H2O <=> Tetrahydrofolate + L-Serine (R00945, EC 2.1.2.1). Catalysed by glycine hydroxymethyltransferase: glyA_2 (BURPS668_A0828), glyA_1 (BURPS668_3196).
2-Phospho-D-glycerate <=> Phosphoenolpyruvate. 2-Phospho-D-glycerate <=> Phosphoenolpyruvate + H2O (R00658, EC 4.2.1.11). Catalysed by enolase 1/2/3: eno (BURPS668_2577).
Phosphoenolpyruvate => Oxaloacetate. Orthophosphate + Oxaloacetate <=> H2O + Phosphoenolpyruvate + CO2 (R00345, EC 4.1.1.31). Catalysed by phosphoenolpyruvate carboxylase: ppc (BURPS668_1069).
Oxaloacetate => (S)-Malate. (S)-Malate + NAD+ <=> Oxaloacetate + NADH + H+ (R00342, EC 1.1.1.37). Catalysed by malate dehydrogenase: BURPS668_A2474.
Acetate <=> Acetyl phosphate. ATP + Acetate <=> ADP + Acetyl phosphate (R00315, EC 2.7.2.1). Catalysed by acetate kinase: ackA (BURPS668_A2799).
Acetyl phosphate <=> Acetyl-CoA. Acetyl-CoA + Orthophosphate <=> CoA + Acetyl phosphate (R00230, EC 2.3.1.8). Catalysed by phosphate acetyltransferase: BURPS668_A2798.
Acetate <=> Acetyl-CoA. ATP + Acetate + CoA <=> AMP + Diphosphate + Acetyl-CoA (R00235, EC 6.2.1.1). Catalysed by acetyl-CoA synthetase: acsA (BURPS668_A0628), BURPS668_1509, BURPS668_A0919.
(2R)-3-Sulfolactate => 3-Sulfopyruvate. (2R)-3-Sulfolactate + NAD+ <=> 3-Sulfopyruvate + NADH + H+ (R07136, EC 1.1.1.37). Catalysed by malate dehydrogenase: BURPS668_A2474.
D-Fructose 6-phosphate => D-Fructose 1,6-bisphosphate. ATP + D-Fructose 6-phosphate <=> ADP + D-Fructose 1,6-bisphosphate (R00756, EC 2.7.1.11). Catalysed by 6-phosphofructokinase 2: pfk (BURPS668_A2801).
L-Serine => 5,10-Methylenetetrahydromethanopterin. L-Serine + 5,6,7,8-Tetrahydromethanopterin <=> 5,10-Methylenetetrahydromethanopterin + Glycine + H2O (R09099, EC 2.1.2.1). Catalysed by glycine hydroxymethyltransferase: glyA_2, glyA_1.
2-Phospho-D-glycerate <=> 3-Phospho-D-glycerate (R01518, EC 5.4.2.11). Catalysed by 2,3-bisphosphoglycerate-dependent phosphoglycerate mutase: BURPS668_0478; 2,3-bisphosphoglycerate-dependent phosphoglycerate mutase: BURPS668_3369.
Formate => CO2. Formate + NAD+ <=> H+ + CO2 + NADH (R00519, EC 1.17.1.9). Catalysed by formate dehydrogenase major subunit: fdsA (BURPS668_2902), fdoG (BURPS668_A2396); formate dehydrogenase iron-sulfur subunit: fdsB (BURPS668_2901), fdoH (BURPS668_A2395); formate dehydrogenase subunit delta: fdsD (BURPS668_2903); formate dehydrogenase subunit gamma: BURPS668_2900, fdoI (BURPS668_A2394).
Pyruvate => Phosphoenolpyruvate. ATP + Pyruvate + H2O <=> AMP + Phosphoenolpyruvate + Orthophosphate (R00199, EC 2.7.9.2). Catalysed by pyruvate, water dikinase: ppsA (BURPS668_2415).
Formaldehyde => Formate. Formaldehyde + NAD+ + H2O <=> Formate + NADH + H+ (R00604, EC 1.2.1.46). Catalysed by glutathione-independent formaldehyde dehydrogenase: fdhA (BURPS668_A0826).
S-(Hydroxymethyl)glutathione => S-Formylglutathione. S-(Hydroxymethyl)glutathione + NAD+ <=> S-Formylglutathione + NADH + H+ (R06983, EC 1.1.1.284). Catalysed by S-(hydroxymethyl)glutathione dehydrogenase / alcohol dehydrogenase: BURPS668_0862.
S-Formylglutathione => Formate. S-Formylglutathione + H2O <=> Formate + Glutathione (R00527, EC 3.1.2.12). Catalysed by S-formylglutathione hydrolase: fghA (BURPS668_0863).

Compounds on the reference map, across all species
CO2; Pyruvate; Acetyl-CoA; Acetate; Oxaloacetate; Glycine; Glyoxylate; Formate; L-Serine; Formaldehyde; Phosphoenolpyruvate; L-Tyrosine; D-Fructose 6-phosphate; Tetrahydrofolate; Glycerone phosphate; D-Glyceraldehyde 3-phosphate; Methanol; 5,10-Methylenetetrahydrofolate; (S)-Malate; Hydroxypyruvate; Glycerone; 3-Phospho-D-glycerate; D-Ribulose 5-phosphate; Methylamine; Acetyl phosphate; D-Xylulose 5-phosphate; CO; D-Glycerate; 2-Oxoadipate; D-Fructose 1,6-bisphosphate; Tyramine; Dimethylamine; Trimethylamine; Sulfoacetaldehyde; 2-Phospho-D-glycerate; Methanofuran; Coenzyme F420; Formylmethanofuran; O-Phospho-L-serine; S-Formylglutathione; N-Methyl-L-glutamate; Reduced coenzyme F420; Trimethylamine N-oxide; 5,6,7,8-Tetrahydromethanopterin; 5-Formyl-5,6,7,8-tetrahydromethanopterin; Methane; 3-Phosphonooxypyruvate; Coenzyme M; 2-(Methylthio)ethanesulfonate; 5,10-Methenyltetrahydromethanopterin; L-Malyl-CoA; 5,10-Methylenetetrahydromethanopterin; 5-Methyl-5,6,7,8-tetrahydromethanopterin; Coenzyme B; 5-Amino-6-(1-D-ribitylamino)uracil; Coenzyme M 7-mercaptoheptanoylthreonine-phosphate heterodisulfide; 3-Sulfopyruvate; D-arabino-Hex-3-ulose 6-phosphate; (2R)-O-Phospho-3-sulfolactate; (2R)-3-Sulfolactate; S-(Hydroxymethyl)glutathione; (R)-(Homo)2-citrate; 2-Oxopimelate; 2-Oxosuberate; 7-Oxoheptanoic acid; 7-Mercaptoheptanoic acid; 7-Mercaptoheptanoylthreonine; (-)-threo-Iso(homo)2-citrate; (R)-(Homo)3-citrate; (-)-threo-Iso(homo)3-citrate; 5-Methyl-H4SPT; Tetrahydrosarcinapterin; Coenzyme F420-3; Coenzyme F420-1; Coenzyme F420-0; 7,8-Didemethyl-8-hydroxy-5-deazariboflavin; (2S)-Lactyl-2-diphospho-5'-guanosine; (2S)-2-Phospholactate; cis-(Homo)2-aconitate; cis-(Homo)3-aconitate; gamma-Glutamyltyramine; (5-Formylfuran-3-yl)methyl phosphate; [5-(Aminomethyl)furan-3-yl]methyl phosphate; [5-(Aminomethyl)furan-3-yl]methyl diphosphate; (4-{4-[2-(gamma-L-Glutamylamino)ethyl]phenoxymethyl}furan-2-yl)methanamine; 5-Amino-5-(4-hydroxybenzyl)-6-(D-ribitylimino)-5,6-dihydrouracil; Dehydro coenzyme F420-0; Enolpyruvoyl-2-diphospho-5'-guanosine

Modules complete in this genome
Serine biosynthesis, glycerate-3P => serine (M00020)

Related pathways
Glycolysis / Gluconeogenesis; Pentose phosphate pathway; Glycine, serine and threonine metabolism; Lysine biosynthesis; Glyoxylate and dicarboxylate metabolism; Other carbon fixation pathways; Riboflavin metabolism; Folate biosynthesis; Nitrogen metabolism; Sulfur metabolism
